# Butanoate metabolism - Burkholderia sp. JP2-270
KEGG pathway burk00650
Organism: Burkholderia sp. JP2-270 (Prokaryotes > Bacteria > Betaproteobacteria > Burkholderia)
Projected from a reference pathway through KEGG orthologs, so not all of it need apply to this organism.
Class: Metabolism > Carbohydrate metabolism

Ketone body biosynthesis, acetyl-CoA => acetoacetate/3-hydroxybutyrate/acetone (module M00088, partly present)
1) Acetyl-CoA <=> Acetoacetyl-CoA. 2 Acetyl-CoA <=> CoA + Acetoacetyl-CoA (R00238, EC 2.3.1.9). Catalysed by acetyl-CoA C-acetyltransferase: DM992_06085, DM992_11010, DM992_11065, DM992_11695, DM992_11725, DM992_13990, DM992_32545, DM992_32575, DM992_35340, DM992_36795.
2) Acetoacetyl-CoA + Acetyl-CoA => (S)-3-Hydroxy-3-methylglutaryl-CoA. Reaction R01978. No gene is listed for this step.
3) (S)-3-Hydroxy-3-methylglutaryl-CoA => Acetoacetate + Acetyl-CoA. (S)-3-Hydroxy-3-methylglutaryl-CoA <=> Acetyl-CoA + Acetoacetate (R01360, EC 4.1.3.4). Catalysed by hydroxymethylglutaryl-CoA lyase: DM992_05050, DM992_12615.
4) Acetoacetate <=> (R)-3-Hydroxybutanoate. (R)-3-Hydroxybutanoate + NAD+ <=> Acetoacetate + NADH + H+ (R01361, EC 1.1.1.30). Catalysed by 3-hydroxybutyrate dehydrogenase: DM992_09035, DM992_26105, DM992_34565.
5) From the product of step 3: Acetoacetate => Acetone. Acetoacetate <=> Acetone + CO2 (R01366, EC 4.1.1.4). Catalysed by acetoacetate decarboxylase: DM992_22035, DM992_26110, DM992_34560.

GABA (gamma-Aminobutyrate) shunt (module M00027, partly present)
1) L-Glutamate => 4-Aminobutanoate. Reaction R00261. No gene is listed for this step.
2) 4-Aminobutanoate <=> Succinate semialdehyde. 4-Aminobutanoate + 2-Oxoglutarate <=> Succinate semialdehyde + L-Glutamate (R01648, EC 2.6.1.19). Catalysed by 4-aminobutyrate aminotransferase: DM992_24465.
3) Succinate semialdehyde => Succinate. Succinate semialdehyde + NAD+ + H2O <=> Succinate + NADH + H+ (R00713, EC 1.2.1.16). Catalysed by succinate-semialdehyde dehydrogenase / glutarate-semialdehyde dehydrogenase: DM992_11095, DM992_17955, DM992_18075, DM992_24470, DM992_34195, DM992_34310, DM992_40130. Alternatively: Succinate semialdehyde + NADP+ + H2O <=> Succinate + NADPH + H+ (R00714, EC 1.2.1.16, 1.2.1.79). Catalysed by succinate-semialdehyde dehydrogenase / glutarate-semialdehyde dehydrogenase: DM992_11095, DM992_17955, DM992_18075, DM992_24470, DM992_34195, DM992_34310, DM992_40130.

Further reactions
  Acetoacetate <=> Acetoacetyl-CoA. Succinyl-CoA + Acetoacetate <=> Succinate + Acetoacetyl-CoA (R00410, EC 2.8.3.5). Catalysed by 3-oxoacid CoA-transferase subunit A: DM992_14165; 3-oxoacid CoA-transferase subunit B: DM992_14160.
  Propan-2-ol <=> Acetone. Propan-2-ol + NAD+ <=> Acetone + NADH + H+ (R10703, EC 1.1.1.-). Catalysed by alcohol dehydrogenase: DM992_12350.
  Succinate <=> Fumarate. Quinone + Succinate <=> Hydroquinone + Fumarate (R02164, EC 1.3.5.1). Catalysed by succinate dehydrogenase flavoprotein subunit: DM992_30530; succinate dehydrogenase iron-sulfur subunit: sdhB (DM992_30535); succinate dehydrogenase cytochrome b subunit: sdhC (DM992_30520); succinate dehydrogenase membrane anchor subunit: sdhD (DM992_30525).
  (R)-Malate <=> Pyruvate. (R)-Malate + NAD+ <=> Pyruvate + CO2 + NADH + H+ (R00215, EC 1.1.1.83). Catalysed by tartrate dehydrogenase/decarboxylase / D-malate dehydrogenase: DM992_26070, DM992_29195.
  Pyruvate => (S)-2-Acetolactate. (S)-2-Acetolactate + CO2 <=> 2 Pyruvate (R00226, EC 2.2.1.6). Catalysed by acetolactate synthase I/II/III large subunit: DM992_08725, DM992_29710, DM992_31205, DM992_34350, DM992_03210; acetolactate synthase I/III small subunit: DM992_08730.
  (R)-Acetoin <=> (R,R)-Butane-2,3-diol. (R,R)-Butane-2,3-diol + NAD+ <=> (R)-Acetoin + NADH + H+ (R02946, EC 1.1.1.4). Catalysed by (R,R)-butanediol dehydrogenase / meso-butanediol dehydrogenase / diacetyl reductase: DM992_32095; meso-butanediol dehydrogenase / (S,S)-butanediol dehydrogenase / diacetyl reductase: DM992_11425.
  Diacetyl => (R)-Acetoin. (R)-Acetoin + NAD+ <=> Diacetyl + NADH + H+ (R02855, EC 1.1.1.303). Catalysed by (R,R)-butanediol dehydrogenase / meso-butanediol dehydrogenase / diacetyl reductase: DM992_32095; meso-butanediol dehydrogenase / (S,S)-butanediol dehydrogenase / diacetyl reductase: DM992_11425.
  Diacetyl => (S)-Acetoin. Diacetyl + NADH + H+ <=> (S)-Acetoin + NAD+ (R09078, EC 1.1.1.304). Catalysed by meso-butanediol dehydrogenase / (S,S)-butanediol dehydrogenase / diacetyl reductase: DM992_11425.
  (S)-Acetoin <=> (S,S)-Butane-2,3-diol. (S,S)-Butane-2,3-diol + NAD+ <=> (S)-Acetoin + NADH + H+ (R03707, EC 1.1.1.76). Catalysed by meso-butanediol dehydrogenase / (S,S)-butanediol dehydrogenase / diacetyl reductase: DM992_11425.
  Butanal => Butanoyl-CoA. Butanal + CoA + NAD+ <=> Butanoyl-CoA + NADH + H+ (R01172, EC 1.2.1.10, 1.2.1.87). Catalysed by acetaldehyde/propanal dehydrogenase: DM992_32620.
  Crotonoyl-CoA => Butanoyl-CoA. Butanoyl-CoA + NAD+ <=> Crotonoyl-CoA + NADH + H+ (R01171, EC 1.3.1.44). Catalysed by enoyl-[acyl-carrier protein] reductase / trans-2-enoyl-CoA reductase (NAD+): DM992_24790.
  Crotonoyl-CoA <=> (S)-3-Hydroxybutanoyl-CoA. (S)-3-Hydroxybutanoyl-CoA <=> Crotonoyl-CoA + H2O (R03026, EC 4.2.1.150, 4.2.1.17). Catalysed by enoyl-CoA hydratase: DM992_01340; short-chain-enoyl-CoA hydratase: DM992_22085.
  (S)-3-Hydroxybutanoyl-CoA <=> Acetoacetyl-CoA. (S)-3-Hydroxybutanoyl-CoA + NAD+ <=> Acetoacetyl-CoA + NADH + H+ (R01975, EC 1.1.1.35). Catalysed by 3-hydroxyacyl-CoA dehydrogenase: DM992_05475, DM992_06350, DM992_11000.
  (S)-3-Hydroxybutanoyl-CoA <=> Acetoacetyl-CoA. (S)-3-Hydroxybutanoyl-CoA + NADP+ <=> Acetoacetyl-CoA + NADPH + H+ (R01976, EC 1.1.1.157). Catalysed by 3-hydroxybutyryl-CoA dehydrogenase: DM992_28815, DM992_32055, DM992_36800.
  (R)-3-Hydroxybutanoyl-CoA <=> Acetoacetyl-CoA. (R)-3-Hydroxybutanoyl-CoA + NADP+ <=> Acetoacetyl-CoA + NADPH + H+ (R01977, EC 1.1.1.36). Catalysed by acetoacetyl-CoA reductase: DM992_06090, DM992_11700, DM992_12360.
  (R)-3-Hydroxybutanoyl-CoA <=> Poly-beta-hydroxybutyrate. n (R)-3-Hydroxybutanoyl-CoA <=> Poly-beta-hydroxybutyrate + n CoA (R04254, EC 2.3.1.304). Catalysed by poly[(R)-3-hydroxyalkanoate] polymerase subunit PhaC: DM992_11690, DM992_12355.
  Poly-beta-hydroxybutyrate <=> (R)-3-((R)-3-Hydroxybutanoyloxy)butanoate. Poly-beta-hydroxybutyrate + H2O <=> Poly[(R)-3-hydroxybutanoate]x + (R)-3-((R)-3-Hydroxybutanoyloxy)butanoate (R05118, EC 3.1.1.75). Catalysed by poly(3-hydroxybutyrate) depolymerase: DM992_08420, DM992_20590, DM992_39880, DM992_29360.
  (R)-3-((R)-3-Hydroxybutanoyloxy)butanoate <=> (R)-3-Hydroxybutanoate. (R)-3-((R)-3-Hydroxybutanoyloxy)butanoate + H2O <=> 2 (R)-3-Hydroxybutanoate (R00048, EC 3.1.1.22). Catalysed by hydroxybutyrate-dimer hydrolase: DM992_17405.
  Maleic acid <=> Fumarate (R01087, EC 5.2.1.1). Catalysed by maleate isomerase: DM992_41175, DM992_20095, DM992_37130.
  2-Hydroxyglutarate <=> 2-Hydroxyglutaryl-CoA. Acetyl-CoA + 2-Hydroxyglutarate <=> Acetate + 2-Hydroxyglutaryl-CoA (R04000, EC 2.8.3.12). Catalysed by glutaconate CoA-transferase, subunit B: DM992_32515.
  Succinyl-CoA <=> Succinate. Succinyl-CoA + Acetate <=> Acetyl-CoA + Succinate (R10343, EC 2.8.3.18). Catalysed by succinyl-CoA:acetate CoA-transferase: DM992_19590.
  meso-2,3-Butanediol <=> (S)-Acetoin. meso-2,3-Butanediol + NAD+ <=> (S)-Acetoin + NADH + H+ (R10504, EC 1.1.1.-). Catalysed by (R,R)-butanediol dehydrogenase / meso-butanediol dehydrogenase / diacetyl reductase: DM992_32095.
  meso-2,3-Butanediol <=> (R)-Acetoin. meso-2,3-Butanediol + NAD+ <=> (R)-Acetoin + NADH + H+ (R10505, EC 1.1.1.-). Catalysed by meso-butanediol dehydrogenase / (S,S)-butanediol dehydrogenase / diacetyl reductase: DM992_11425.
